AGORA2 Escherichia coli KTE178: Lysine metabolism
Organism: Escherichia coli KTE178
15 reactions and 14 genes.

reaction | equation | compartment | EC | gene rule | PMID
4-hydroxy-tetrahydrodipicolinate synthase | L-Aspartate 4-semialdehyde + Pyruvate <-> 4-hydroxy-tetrahydrodipicolinate + H2O + H+ | cytosol | - | 1181726.3.1212.peg or 1181726.3.3326.peg or 1181726.3.606.peg | -
4-hydroxy-tetrahydrodipicolinate reductase | 4-hydroxy-tetrahydrodipicolinate + H+ + NADH <-> H2O + NAD+ + 2,3,4,5-Tetrahydrodipicolinate | cytosol | - | 1181726.3.566.peg | -
tetrahydrodipicolinate succinylase | H2O + Succinyl-CoA + 2,3,4,5-Tetrahydrodipicolinate -> CoA + N-Succinyl-2-L-amino-6-oxoheptanedioate | cytosol | 2.3.1.117 | 1181726.3.720.peg | -
succinyldiaminopimelate transaminase | 2-Oxoglutarate + N-Succinyl-LL-2,6-diaminoheptanedioate <-> L-glutamate + N-Succinyl-2-L-amino-6-oxoheptanedioate | cytosol | 2.6.1.17 | 1181726.3.4356_8.peg | -
5-aminopentanoate:2-oxoglutarate aminotransferase | 5-Aminopentanoate + 2-Oxoglutarate <-> L-glutamate + 5-Oxopentanoate | cytosol | 2.6.1.48 | - | -
glutarate-semialdehyde:NAD+ oxidoreductase | H2O + NAD+ + 5-Oxopentanoate <-> Glutarate + 2 H+ + NADH | cytosol | 1.2.1.20 | - | -
glutaryl-CoA synthetase | ATP + CoA + Glutarate -> ADP + glutaryl-CoA(5-) + phosphate | cytosol | 6.2.1.6 | - | -
N-acetyl-L,L-diaminopimelate deacetylase | H2O + N6-Acetyl-LL-2,6-diaminoheptanedioate <-> LL-2,6-Diaminoheptanedioate + Acetate | cytosol | 3.5.1.47 | 1181726.3.4828_17.peg | -
diaminopimelate epimerase | LL-2,6-Diaminoheptanedioate <-> meso-2,6-Diaminoheptanedioate | cytosol | 5.1.1.7 | A137_RS01810 | -
diaminopimelate decarboxylase | meso-2,6-Diaminoheptanedioate + H+ -> CO2 + L-lysine | cytosol | 4.1.1.20 | 1181726.3.3028_21.peg or 1181726.3.4843_22.peg | -
Lysine 2,3-aminomutase (EC 5.4.3.2) | L-lysine <-> (3S)-3,6-Diaminohexanoate | cytosol | 5.4.3.2 | A137_RS23510 | -
lysine decarboxylase | H+ + L-lysine -> 1,5-Diaminopentane + CO2 | cytosol | 4.1.1.18 | A137_RS23585 or A137_RS20990 | -
Cadaverine aminotranferase | 1,5-Diaminopentane + 2-Oxoglutarate -> L-glutamate + H2O + H+ + Piperideine | cytosol | - | - | -
Piperideine dehydrogenase | 2 H2O + NAD+ + Piperideine -> 5-Aminopentanoate + H+ + NADH | cytosol | 1.5.1 | - | -
succinyl-diaminopimelate desuccinylase | H2O + N-Succinyl-LL-2,6-diaminoheptanedioate -> LL-2,6-Diaminoheptanedioate + Succinate | cytosol | 3.5.1.18 | 1181726.3.3319.peg | -

Genes: 1181726.3.566.peg, 1181726.3.1212.peg, 1181726.3.3326.peg, 1181726.3.606.peg, 1181726.3.4828_17.peg, 1181726.3.3028_21.peg, 1181726.3.4843_22.peg, A137_RS01810, A137_RS23510, A137_RS23585, A137_RS20990, 1181726.3.3319.peg, 1181726.3.4356_8.peg, 1181726.3.720.peg